AGORA2 Staphylococcus aureus M0455: Phenylalanine metabolism
Organism: Staphylococcus aureus M0455
11 reactions and 11 genes.

1. 3-deoxy-D-arabino-heptulosonate 7-phosphate synthetase (DDPA), EC 4.1.2.15
   D-Erythrose 4-phosphate + Water + Phosphoenolpyruvate -> 2-Dehydro-3-deoxy-D-arabino-heptonate 7-phosphate + hydrogenphosphate  (cytosol)
   Genes: unknown gene and B964_RS09975 and unknown gene

2. 3-dehydroquinate synthase (DHQS), EC 4.2.3.4
   2-Dehydro-3-deoxy-D-arabino-heptonate 7-phosphate -> 3-Dehydroquinate + hydrogenphosphate  (cytosol)
   Genes: B964_RS08615

3. 3-dehydroquinate dehydratase, irreversible (DHQTi), EC 4.2.1.10
   3-Dehydroquinate -> 3-Dehydroshikimate + Water  (cytosol)
   Genes: B964_RS05535

4. shikimate dehydrogenase (SHK3Dr), EC 1.1.1.25
   3-Dehydroshikimate + proton + Nicotinamide adenine dinucleotide phosphate - reduced <-> Nicotinamide adenine dinucleotide phosphate + Shikimate  (cytosol)
   Genes: B964_RS09330

5. shikimate kinase (SHKK), EC 2.7.1.71
   ATP + Shikimate -> ADP + proton + Shikimate 5-phosphate  (cytosol)
   Genes: 1224931.3.1028_1.peg

6. 3-phosphoshikimate 1-carboxyvinyltransferase (PSCVT), EC 2.5.1.19
   Phosphoenolpyruvate + Shikimate 5-phosphate <-> 5-O-(1-Carboxyvinyl)-3-phosphoshikimate + hydrogenphosphate  (cytosol)
   Genes: 1224931.3.952_6.peg

7. chorismate synthase (CHORS), EC 4.2.3.5
   5-O-(1-Carboxyvinyl)-3-phosphoshikimate -> chorismate + hydrogenphosphate  (cytosol)
   Genes: 1224931.3.954.peg

8. chorismate mutase (CHORM), EC 5.4.99.5
   chorismate -> Prephenate  (cytosol)
   Genes: 1224931.3.1232_10.peg

9. L-arogenate:2-oxoglutarate aminotransferase (LARGNAT), EC 2.6.1.57
   L-Arogenate + Oxaloacetate <-> L-aspartate + Prephenate  (cytosol)
   Genes: 1224931.3.1429_21.peg or 1224931.3.242_17.peg

10. prephenate dehydratase (PPNDH), EC 4.2.1.51
   proton + Prephenate -> Carbon dioxide + Water + keto-phenylpyruvate  (cytosol)
   Genes: 1224931.3.1408_13.peg

11. Phenylalanine Transaminase (PHETA1), EC 2.6.1.1, 2.6.1.42, 2.6.1.5, 2.6.1.57, 2.6.1.58, 2.6.1.9
   2-Oxoglutarate + L-phenylalanine <-> L-glutamate + keto-phenylpyruvate  (cytosol)
   Genes: 1224931.3.1429_21.peg or 1224931.3.242_17.peg